Cardiolipin Biosynthesis CL(16:0/i-17:0/19:0/21:0) (SMP0208771)

Organism: Homo sapiens
Category: Metabolic

Description
Cardiolipin (CL) is an important component of the inner mitochondrial membrane where it constitutes about 20% of the total lipid composition. It is essential for the optimal function of numerous enzymes that are involved in mitochondrial energy metabolism (Wikipedia). Cardiolipin biosynthesis occurs mainly in the mitochondria, but there also exists an alternative synthesis route for CDP-diacylglycerol that takes place in the endoplasmic reticulum. This second route may supplement this pathway. All membrane-localized enzymes are coloured dark green in the image. First, dihydroxyacetone phosphate (or glycerone phosphate) from glycolysis is used by the cytosolic enzyme glycerol-3-phosphate dehydrogenase [NAD(+)] to synthesize sn-glycerol 3-phosphate. Second, the mitochondrial outer membrane enzyme glycerol-3-phosphate acyltransferase esterifies an acyl-group to the sn-1 position of sn-glycerol 3-phosphate to form 1-acyl-sn-glycerol 3-phosphate (lysophosphatidic acid or LPA). Third, the enzyme 1-acyl-sn-glycerol-3-phosphate acyltransferase converts LPA into phosphatidic acid (PA or 1,2-diacyl-sn-glycerol 3-phosphate) by esterifying an acyl-group to the sn-2 position of the glycerol backbone. PA is then transferred to the inner mitochondrial membrane to continue cardiolipin synthesis. Fourth, magnesium-dependent phosphatidate cytidylyltransferase catalyzes the conversion of PA into CDP-diacylglycerol. Fifth, CDP-diacylglycerol--glycerol-3-phosphate 3-phosphatidyltransferase synthesizes phosphatidylglycerophosphate (PGP). Sixth, phosphatidylglycerophosphatase and protein-tyrosine phosphatase dephosphorylates PGP to form phosphatidylglycerol (PG). Last, cardiolipin synthase catalyzes the synthesis of cardiolipin by transferring a phosphatidyl group from a second CDP-diacylglycerol to PG. It requires a divalent metal cation cofactor.

References
PMID 16678169, PMID 21173190, PMID 22409430, PMID 18238778, PMID 24549054, PMID 7772607, PMID 14702039, PMID 17974005